Glutathione metabolism in Salmonella enterica subsp enterica serovar Enteritidis str 13 1
Subsystem of AGORA2 Salmonella enterica subsp enterica serovar Enteritidis str 13 1, a genome-scale metabolic model of Salmonella enterica subsp enterica serovar Enteritidis str 13 1, version 2.01. It holds 13 reactions and 24 genes.

1. Alanyl Aminopeptidase (Cys-Gly) (AMPTASECG), EC 3.4.11.1, 3.4.11.2, 3.4.11.23, 3.4.13.-, 3.4.13.18
   L-cysteinylglycine + H2O -> L-cysteine + Glycine  (cytosol)
   Genes: (SEE13_RS43800 or WP_001018214.1) or SEE13_RS37540 or SEE13_RS39270 or SEE13_RS26275 or SEE13_RS34115 or (SEE13_RS28750 or WP_000133534.1) or (SEE13_RS34990 or SEE13_RS34115)
   Rhea 28786; KEGG R00899; MetaNetX MNXR95828

2. Gamma-Glutamylcysteine Synthetase (GLUCYS), EC 6.3.2.2
   ATP + L-cysteine + L-glutamate -> ADP + gamma-L-Glutamyl-L-cysteine + H+ + phosphate  (cytosol)
   Genes: SEE13_RS42915 or WP_000611821.1 or WP_001196907.1
   Rhea 13288; KEGG R00894; MetaNetX MNXR100074

3. Glutathione Synthetase (GTHS), EC 6.3.2.3
   ATP + gamma-L-Glutamyl-L-cysteine + Glycine -> ADP + Reduced glutathione + H+ + phosphate  (cytosol)
   Genes: WP_000593248.1 or SEE13_RS26870
   Rhea 13560; KEGG R00497; MetaNetX MNXR100450

4. Glutathione: 15-HPETE oxidoreductase (GOR)
   15(S)-HPETE(1-) + 2 Reduced glutathione <-> Oxidized glutathione + H2O + (15S)-15-Hydroxy-5,8,11-cis-13-trans-eicosatetraenoate  (cytosol)
   Genes: SEE13_RS45100 or WP_001181567.1

5. glutathione disulfide reductase (GTHRD), EC 1.8.1.7
   2 Reduced glutathione + NADP+ <-> Oxidized glutathione + H+ + NADPH  (cytosol)
   Genes: SEE13_RS32365
   MetaNetX MNXR2826

6. Glutathione Peroxidase (GTHP), EC 1.11.1.9
   2 Reduced glutathione + Hydrogen peroxide -> Oxidized glutathione + 2 H2O  (cytosol)
   Genes: (WP_001181567.1 or SEE13_RS45100) or (WP_001181567.1 or SEE13_RS45100)
   MetaNetX MNXR2828

7. Glutathione:poly(4-glutamyl-cysteinyl)glycine 4-glutamylcysteinyltransferase (PGCGGCT)
   (gamma-Glutamylcysteine)n-glycine + Reduced glutathione <-> [Glu(-Cys)]n+1-Gly + Glycine  (cytosol)
   Genes: WP_000805107.1

8. (5-L-Glutamyl)-L-Amino-Acid 5-Glutamyltransferase (Cyclizing) (r0568), EC 2.3.2.4
   gamma-L-Glutamyl-L-cysteine -> 5-oxoprolinate + L-cysteine  (cytosol)
   Genes: WP_001219167.1
   KEGG R02743; MetaNetX MNXR105350

9. 5-Oxoproline Amidohydrolase (ATP-Hydrolysing) (Ir) (OPAHir), EC 3.5.2.9
   5-oxoprolinate + ATP + 2 H2O -> ADP + L-glutamate + H+ + phosphate  (cytosol)
   Genes: SEE13_RS26785 or WP_000105553.1
   MetaNetX MNXR33124

10. (5-Glutamyl)-peptide:amino-acid 5-glutamyltransferase (5GLUP5T1), EC 2.3.2.2
   L-3-Cyanoalanine + L-glutamate + H+ <-> gamma-Glutamyl-beta-cyanoalanine + H2O  (cytosol)
   Genes: SEE13_RS32145
   MetaNetX MNXR74185

11. (5-Glutamyl)-peptide:amino-acid 5-glutamyltransferase (5GLUP5T2), EC 2.3.2.2
   L-3-Cyanoalanine + L-glutamate + 2 H+ -> gamma-Glutamyl-3-aminopropiononitrile + CO2 + H2O  (cytosol)
   Genes: SEE13_RS32145
   MetaNetX MNXR79647

12. Gamma-glutamyltransferase (GGTA), EC 2.3.2.2
   L-cysteinylglycine + L-glutamate -> Reduced glutathione + H2O  (cytosol)
   Genes: SEE13_RS32145
   MetaNetX MNXR31648

13. trypanothione:hydroperoxide oxidoreductase (TPTHOR)
   N1,N8-Bis(glutathionyl)spermidine + Hydroperoxide <-> H2O + ROH + Trypanothione disulfide  (cytosol)
   Genes: WP_000152297.1 or WP_001068686.1